One subsystem of Geobacillus kaustophilus HTA426 SEED model (ModelSEED/ProjectNotebooks), a genome-scale metabolic model of Geobacillus kaustophilus HTA426: 6 reactions and 6 genes.

reaction | equation | compartment | EC | gene rule | PMID
Acetyl-CoA:D-glucosamine-1-phosphate N-acetyltransferase | Acetyl-CoA + D-Glucosamine1-phosphate → CoA + H+ + N-Acetyl-D-glucosamine1-phosphate | cytosol | 2.3.1.157 | peg.79 | -
UTP:N-acetyl-alpha-D-glucosamine-1-phosphate uridylyltransferase | UTP + N-Acetyl-D-glucosamine1-phosphate ⇌ PPi + UDP-N-acetylglucosamine | cytosol | 2.7.7.23 | peg.79 | -
UDP-N-acetyl-D-glucosamine 2-epimerase | UDP-N-acetylglucosamine ⇌ UDP-N-acetyl-D-mannosamine | cytosol | 5.1.3.14 | (peg.3177) or (peg.3219) | -
N-Acetylneuraminate pyruvate-lyase (pyruvate-phosphorylating) | H2O + Phosphoenolpyruvate + N-Acetyl-D-mannosamine → Phosphate + H+ + Neu5Ac | cytosol | 2.5.1.56 | peg.3041 | -
CTP:N-acylneuraminate cytidylyltransferase | CTP + Neu5Ac → PPi + CMP-N-acetylneuraminate | cytosol | 2.7.7.43 | peg.3038 | -
D-Glucosamine 1-phosphate 1,6-phosphomutase | D-Glucosamine1-phosphate ⇌ D-Glucosamine phosphate | cytosol | 5.4.2.10 | peg.1452 | -

Genes: peg.79, peg.3177, peg.3219, peg.3041, peg.1452, peg.3038

Subsystem: Sialic Acid Metabolism